One subsystem of 971.0 (lanl/friendlyNets), a genome-scale metabolic model of Pseudoselenomonas ruminantium: 115 reactions and 112 genes.
The model file names no subsystems; reactions are grouped by the subsystem or pathway that their identifiers have in BiGG, VMH, KEGG or MetaCyc, so a group may be only a fragment of its pathway.

1. Transport of dicarboxylates, extracellular, EC 2.A.56.-.-
   H+ [extracellular space] + Fumarate [extracellular space] ⇌ Fumarate [cytosol] + H+ [cytosol]
   Genes: SFA68793.1

2. nitrite transport in via proton symport, reversible
   Nitrite [extracellular space] + H+ [extracellular space] ⇌ Nitrite [cytosol] + H+ [cytosol]
   Genes: SFA83453.1

3. Nitrate reductase (Menaquinol-8) (periplasm)
   Nitrate [cytosol] + 2 H+ [cytosol] + Menaquinol 8 [cytosol] ⇌ H2O [cytosol] + 2 H+ [extracellular space] + Nitrite [cytosol] + Menaquinone 8 [cytosol]
   Genes: SFA83486.1 and SFA83511.1 and SFA83474.1 and SFA83524.1

4. Nitrate reductase cytochrome-c type (2 protons translocated)
   Cytochrome-C-red [cytosol] + 3 H+ [extracellular space] + Nitrate [cytosol] ⇌ Cytochrome-C-ox [cytosol] + H2O [cytosol] + Nitrite [cytosol]
   Genes: SFA83524.1 or SFA83474.1 or SFA83486.1 or SFA90100.1 or SFA83511.1

5. hydrogenase (ubiquinone-8: 2 protons) (periplasm), EC 1.18.99.1
   H2 [cytosol] + Ubiquinone-8 [cytosol] + 2 H+ [cytosol] → Ubiquinol-8 [cytosol] + 2 H+ [extracellular space]
   Genes: SFB15522.1

6. Transport of succinate, extracellular, EC 2.A.56.-.-
   Succinate [extracellular space] + H+ [extracellular space] ⇌ Succinate [cytosol] + H+ [cytosol]
   Genes: SFA68793.1

7. Succintate transport via proton symport (3 H)
   Succinate [extracellular space] + 3 H+ [extracellular space] ⇌ Succinate [cytosol] + 3 H+ [cytosol]
   Genes: SFA68793.1

8. L-methionine R-oxide transport via ABC system
   L-methionine R-oxide [extracellular space] + H2O [cytosol] + ATP [cytosol] → L-methionine R-oxide [cytosol] + ADP [cytosol] + Phosphate [cytosol] + H+ [cytosol]
   Genes: (SFB05871.1 or SFA86414.1) and (SFA73810.1 or SFA86397.1 or SFB05884.1)

9. Lead (Pb+2) ABC transporter
   Pb [cytosol] + H2O [cytosol] + ATP [cytosol] → Pb [extracellular space] + ADP [cytosol] + Phosphate [cytosol] + H+ [cytosol]
   Genes: SFA69269.1 or SFA72581.1 or SFA97919.1 or SFA90200.1 or SFA88960.1

10. phosphate ABC transporter permease protein
   PPi [cytosol] + H+ [cytosol] → PPi [extracellular space] + H+ [extracellular space]
   Genes: SFA68777.1

11. salicin transport via PEP:Pyr PTS
   Salicin [extracellular space] + Phosphoenolpyruvate [cytosol] ⇌ Salicin-6P [cytosol] + Pyruvate [cytosol]
   Genes: SFB05349.1

12. D-glucosamine transport via PEP:Pyr PTS
   GLUM [extracellular space] + Phosphoenolpyruvate [cytosol] ⇌ D-Glucosamine phosphate [cytosol] + Pyruvate [cytosol]
   Genes: SFB05349.1

13. D-fructose transport via PEP:Pyr PTS
   D-Fructose [extracellular space] + Phosphoenolpyruvate [cytosol] ⇌ D-fructose-1-phosphate [cytosol] + Pyruvate [cytosol]
   Genes: SFB01716.1 or SFB01716.1 or SFB05349.1 or SFB01716.1

14. mannitol transport via PEP:Pyr PTS
   D-Mannitol [extracellular space] + Phosphoenolpyruvate [cytosol] ⇌ D-mannitol-1-phosphate [cytosol] + Pyruvate [cytosol]
   Genes: SFA84448.1 or SFA84448.1 or SFB05349.1 or SFA84448.1

15. maltose transport via PEP:Pyr PTS
   Maltose [extracellular space] + Phosphoenolpyruvate [cytosol] ⇌ maltose-6-phosphate [cytosol] + Pyruvate [cytosol]
   Genes: SFB05349.1 or SFB02486.1 or SFB02486.1 or SFB02486.1

16. sucrose transport via PEP:Pyr PTS
   Sucrose [extracellular space] + Phosphoenolpyruvate [cytosol] ⇌ 6-Phosphosucrose [cytosol] + Pyruvate [cytosol]
   Genes: SFB01319.1 or SFB01319.1 or SFB05349.1 or SFB01319.1

17. Galactitol transport via PEP:Pyr PTS
   Dulcose [extracellular space] + Phosphoenolpyruvate [cytosol] ⇌ Galactitol 1-phosphate [cytosol] + Pyruvate [cytosol]
   Genes: SFB05349.1

18. N-Acetyl-D-glucosamine transport via PEP:Pyr PTS
   N-Acetyl-D-glucosamine [extracellular space] + Phosphoenolpyruvate [cytosol] ⇌ Pyruvate [cytosol] + N-Acetyl-D-glucosamine 6-phosphate [cytosol]
   Genes: SFB05349.1

19. arbutin transport via PEP:Pyr PTS
   Ursin [extracellular space] + Phosphoenolpyruvate [cytosol] ⇌ Arbutin-6P [cytosol] + Pyruvate [cytosol]
   Genes: SFB05349.1

20. D-sorbitol transport via PEP:Pyr PTS (periplasm)
   Sorbitol [extracellular space] + Phosphoenolpyruvate [cytosol] ⇌ Sorbitol 6-phosphate [cytosol] + Pyruvate [cytosol]
   Genes: SFB05349.1 or SFB01038.1

21. D-mannose transport via PEP:Pyr PTS
   D-Mannose [extracellular space] + Phosphoenolpyruvate [cytosol] ⇌ Pyruvate [cytosol] + D-mannose-6-phosphate [cytosol]
   Genes: SFA99123.1 or SFB05349.1 or SFA99153.1 or SFA98033.1 or SFA99142.1 or SFA98022.1 or SFA98009.1 or SFA99133.1

22. D-glucose transport via PEP:Pyr PTS
   D-Glucose [extracellular space] + Phosphoenolpyruvate [cytosol] ⇌ Pyruvate [cytosol] + D-glucose-6-phosphate [cytosol]
   Genes: SFB05349.1 or SFB05339.1 or SFA69101.1

23. trehalose transport via PEP:Pyr PTS
   TRHL [extracellular space] + Phosphoenolpyruvate [cytosol] ⇌ Trehalose 6-phosphate [cytosol] + Pyruvate [cytosol]
   Genes: SFB05349.1

24. cellobiose transport via PEP:Pyr PTS
   CELB [extracellular space] + Phosphoenolpyruvate [cytosol] ⇌ Pyruvate [cytosol] + cellobiose 6-phoshate [cytosol]
   Genes: SFA97978.1 or SFA97989.1 or SFA97944.1 or SFA97964.1

25. N-acetylmuramate transport via PEP:Pyr PTS (periplasm)
   N-Acetylmuramate [extracellular space] + Phosphoenolpyruvate [cytosol] ⇌ Pyruvate [cytosol] + MurNAc 6-phosphate [cytosol]
   Genes: SFB08644.1 or SFB08644.1

26. Na+/Proline-L symporter
   L-Proline [extracellular space] + Na+ [extracellular space] ⇌ L-Proline [cytosol] + Na+ [cytosol]
   Genes: SFA95791.1

27. Cadmium-translocating P-type ATPase, EC 3.6.3.3, 3.6.3.46, 3.A.3.-.-
   Cd2+ [cytosol] + H2O [cytosol] + ATP [cytosol] → Cd2+ [extracellular space] + ADP [cytosol] + Phosphate [cytosol] + H+ [cytosol]
   Genes: SFA69269.1 or SFA72581.1 or SFA97919.1 or SFA90200.1 or SFA88960.1

28. cadminum transport out via antiport
   H+ [extracellular space] + K+ [extracellular space] + Cd2+ [cytosol] ⇌ H+ [cytosol] + K+ [cytosol] + Cd2+ [extracellular space]
   Genes: SFA85503.1

29. Cob(1)alamin transport via ABC system (periplasm), EC 3.6.3.33
   Cbl [extracellular space] + H2O [cytosol] + ATP [cytosol] → Cbl [cytosol] + ADP [cytosol] + Phosphate [cytosol] + H+ [cytosol]
   Genes: SFA69785.1 or SFA69793.1 or SFA89828.1 or SFA69774.1

30. Na+/glutamate symport
   L-Glutamate [extracellular space] + Na+ [extracellular space] ⇌ L-Glutamate [cytosol] + Na+ [cytosol]
   Genes: SFA86337.1 or SFA95413.1 or SFA98049.1 or SFA98302.1

31. GLUt2
   L-Glutamate [extracellular space] + H+ [extracellular space] ⇌ L-Glutamate [cytosol] + H+ [cytosol]
   Genes: SFA95413.1 or SFA98049.1 or SFA98302.1 or SFA86337.1

32. L-arabinose transport via proton symport
   L-Arabinose [extracellular space] + H+ [extracellular space] ⇌ L-Arabinose [cytosol] + H+ [cytosol]
   Genes: SFA83027.1 or SFB02351.1

33. chromate transport out via proton antiport, EC 2.A.51.-.-
   chromate [cytosol] + H+ [extracellular space] ⇌ chromate [extracellular space] + H+ [cytosol]
   Genes: SFA78143.1 or SFA78134.1

34. oligopeptide-transporting ATPase, EC 3.6.3.23, 3.A.1.5.-
   Cys-Gly [extracellular space] + H2O [cytosol] + ATP [cytosol] → Cys-Gly [cytosol] + ADP [cytosol] + Phosphate [cytosol] + H+ [cytosol]
   Genes: SFA83773.1 or SFA91973.1 or SFA91985.1 or SFA83788.1

35. transport of (r)-3-hydroxybutanoate [extraorganism-cytosol](passive)
   (R)-3-Hydroxybutanoate [extracellular space] ⇌ (R)-3-Hydroxybutanoate [cytosol]
   Genes: SFB15665.1

36. D-gluconate transport via proton symport, reversible
   GLCN [extracellular space] + H+ [extracellular space] ⇌ GLCN [cytosol] + H+ [cytosol]
   Genes: SFB04135.1

37. Ammonia transport via diffusion
   NH3 [extracellular space] ⇌ NH3 [cytosol]
   Genes: SFB03575.1

38. hexanesulfonate transport via ABC system
   hexanesulfonate [extracellular space] + H2O [cytosol] + ATP [cytosol] → hexanesulfonate [cytosol] + ADP [cytosol] + Phosphate [cytosol] + H+ [cytosol]
   Genes: SFA86436.1 or SFA86446.1 or SFA86456.1

39. potassium irreversible transport via proton symporter, EC 2.A.37.-.-
   K+ [extracellular space] + H+ [extracellular space] ⇌ K+ [cytosol] + H+ [cytosol]
   Genes: SFB01262.1 or SFB01275.1 or SFB01289.1

40. NMN permease (periplasm)
   Nicotinamide ribonucleotide [extracellular space] ⇌ Nicotinamide ribonucleotide [cytosol]
   Genes: SFA74607.1

41. phosphate-transporting ATPase, EC 3.6.3.27, 3.A.1.7.-, 7.3.2.1
   Phosphate [extracellular space] + H2O [cytosol] + ATP [cytosol] → ADP [cytosol] + 2 Phosphate [cytosol] + H+ [cytosol]
   Genes: SFA78910.1

42. nonpolar-amino-acid-transporting ATPase, EC 3.6.3.22
   L-Methionine [extracellular space] + H2O [cytosol] + ATP [cytosol] → L-Methionine [cytosol] + ADP [cytosol] + Phosphate [cytosol] + H+ [cytosol]
   Genes: SFA86406.1 or SFB05858.1 or ((SFB05871.1 or SFA86414.1) and (SFA73810.1 or SFA86397.1 or SFB05884.1))

43. cytochrome oxidase bo3 (ubiquinol-8: 2.5 protons)
   0.5 O2 [cytosol] + 2.5 H+ [cytosol] + Ubiquinol-8 [cytosol] → H2O [cytosol] + 2.5 H+ [extracellular space] + Ubiquinone-8 [cytosol]
   Genes: SFB15547.1 or SFA83349.1 or (SFB15535.1 and SFB15522.1)

44. ethanesulfonate transport via ABC system
   ethanesulfonate [extracellular space] + H2O [cytosol] + ATP [cytosol] → ethanesulfonate [cytosol] + ADP [cytosol] + Phosphate [cytosol] + H+ [cytosol]
   Genes: SFA86436.1 or SFA86446.1 or SFA86456.1

45. ATP phosphohydrolase (taurine-importing), EC 3.6.3.36, 3.A.1.17.-
   Taurine [extracellular space] + H2O [cytosol] + ATP [cytosol] → Taurine [cytosol] + ADP [cytosol] + Phosphate [cytosol] + H+ [cytosol]
   Genes: SFA86436.1

46. spermidine transport via ABC system, EC 3.6.3.31
   Spermidine [extracellular space] + H2O [cytosol] + ATP [cytosol] → Spermidine [cytosol] + ADP [cytosol] + Phosphate [cytosol] + H+ [cytosol]
   Genes: SFA86142.1 or SFA86172.1 or SFA86151.1 or SFA86163.1

47. Pantothenate sodium symporter (periplasm)
   PAN [extracellular space] + Na+ [extracellular space] ⇌ PAN [cytosol] + Na+ [cytosol]
   Genes: SFB01619.1

48. D-xylose transport in via proton symport
   Xylose [extracellular space] + H+ [extracellular space] ⇌ Xylose [cytosol] + H+ [cytosol]
   Genes: SFA83005.1 or SFA83027.1 or SFB02351.1

49. D-methionine transport via ABC system, EC 7.4.2.j
   D-Methionine [extracellular space] + H2O [cytosol] + ATP [cytosol] → D-Methionine [cytosol] + ADP [cytosol] + Phosphate [cytosol] + H+ [cytosol]
   Genes: (SFB05871.1 or SFA86414.1) and (SFA73810.1 or SFA86397.1 or SFB05884.1)

50. Aspartate-H+ symport
   L-Aspartate [extracellular space] + H+ [extracellular space] ⇌ L-Aspartate [cytosol] + H+ [cytosol]
   Genes: SFA95413.1 or SFA98049.1 or SFA98302.1

51. L-asparate transport via proton symport (3 H)
   L-Aspartate [extracellular space] + 3 H+ [extracellular space] ⇌ L-Aspartate [cytosol] + 3 H+ [cytosol]
   Genes: SFA68793.1

52. formate dehydrogenase (quinone-8: 2 protons), EC 1.2.2.1
   Formate [cytosol] + 3 H+ [cytosol] + Ubiquinone-8 [cytosol] → CO2 [cytosol] + 2 H+ [extracellular space] + Ubiquinol-8 [cytosol]
   Genes: SFA83544.1 and SFA83578.1

53. L-alanine transport in via proton symport
   L-Alanine [extracellular space] + H+ [extracellular space] ⇌ L-Alanine [cytosol] + H+ [cytosol]
   Genes: SFA68787.1

54. Alanine-Sodium symporter
   L-Alanine [extracellular space] + Na+ [extracellular space] ⇌ L-Alanine [cytosol] + Na+ [cytosol]
   Genes: SFA68787.1

55. Gly-Cys ABC transporters, EC 3.A.1.5.-
   Gly-Cys [extracellular space] + H2O [cytosol] + ATP [cytosol] → ADP [cytosol] + Phosphate [cytosol] + H+ [cytosol] + Gly-Cys [cytosol]
   Genes: SFA92004.1 or SFA83806.1

56. putrescine transport via ABC system, EC 3.6.3.31
   Putrescine [extracellular space] + H2O [cytosol] + ATP [cytosol] → ADP [cytosol] + Phosphate [cytosol] + H+ [cytosol] + Putrescine [cytosol]
   Genes: SFA86163.1 or SFA86142.1 or SFA86172.1 or SFA86151.1

57. Xanthine ion-coupled transport, EC 2.A.40.-.-
   XAN [extracellular space] + H+ [extracellular space] ⇌ XAN [cytosol] + H+ [cytosol]
   Genes: SFB16010.1

58. NADH dehydrogenase (ubiquinone-8 & 3.5 protons), EC 1.6.5.3
   NADH [cytosol] + 4.5 H+ [cytosol] + Ubiquinone-8 [cytosol] ⇌ NAD [cytosol] + 3.5 H+ [extracellular space] + Ubiquinol-8 [cytosol]
   Genes: SFB03261.1 and SFB03252.1

59. ATP phosphohydrolase (vitamin B12-importing), EC 3.6.3.33
   Vitamin B12r [extracellular space] + H2O [cytosol] + ATP [cytosol] → Vitamin B12r [cytosol] + ADP [cytosol] + Phosphate [cytosol] + H+ [cytosol]
   Genes: SFA69793.1

60. Heme transport via ABC system
   Heme [extracellular space] + H2O [cytosol] + ATP [cytosol] → Heme [cytosol] + ADP [cytosol] + Phosphate [cytosol] + H+ [cytosol]
   Genes: SFA99425.1 or SFA99453.1

61. D-alanine transport via proton symport, EC 2.A.3.1.-
   D-Alanine [extracellular space] + H+ [extracellular space] ⇌ H+ [cytosol] + D-Alanine [cytosol]
   Genes: SFA68787.1

62. D-galactose transport in via proton symport
   Galactose [extracellular space] + H+ [extracellular space] ⇌ H+ [cytosol] + Galactose [cytosol]
   Genes: SFA70230.1 or SFA83027.1 or SFB02351.1

63. Na+/malate symporter
   L-Malate [extracellular space] + Na+ [extracellular space] ⇌ L-Malate [cytosol] + Na+ [cytosol]
   Genes: SFB05400.1

64. Maltose permease MAL31, EC 2.A.56.-.-
   H+ [extracellular space] + L-Malate [extracellular space] ⇌ H+ [cytosol] + L-Malate [cytosol]
   Genes: SFB05400.1 or SFA68793.1

65. iron (II) transport via diffusion (extracellular to periplasm)
   Fe2+ [cytosol] ⇌ Fe2+ [extracellular space]
   Genes: SFA89864.1

66. Isethionate transport via ABC system
   Isethionate [extracellular space] + H2O [cytosol] + ATP [cytosol] → Isethionate [cytosol] + ADP [cytosol] + Phosphate [cytosol] + H+ [cytosol]
   Genes: SFA86436.1 or SFA86446.1 or SFA86456.1

67. butanesulfonate transport via ABC system
   butanesulfonate [extracellular space] + H2O [cytosol] + ATP [cytosol] → butanesulfonate [cytosol] + ADP [cytosol] + Phosphate [cytosol] + H+ [cytosol]
   Genes: SFA86436.1 or SFA86446.1 or SFA86456.1

68. Inorganic phosphate transporter, EC 2.A.20.-.-
   Phosphate [cytosol] + H+ [cytosol] → Phosphate [extracellular space] + H+ [extracellular space]
   Genes: SFA68777.1

69. L-tryptophan transport in via proton symport, EC 2.A.3.1.-
   L-Tryptophan [extracellular space] + H+ [extracellular space] ⇌ L-Tryptophan [cytosol] + H+ [cytosol]
   Genes: SFB04210.1

70. sulfate-transporting ATPase, EC 3.6.3.25
   Sulfate [extracellular space] + H2O [cytosol] + ATP [cytosol] → ADP [cytosol] + Phosphate [cytosol] + Sulfate [cytosol] + H+ [cytosol]
   Genes: SFA86528.1 and SFA86556.1 and SFA86566.1 and SFA86521.1

71. Proton sodium antiport
   H+ [cytosol] + Na+ [extracellular space] ⇌ H+ [extracellular space] + Na+ [cytosol]
   Genes: SFA83714.1 or SFA83714.1

72. cobalt (Co+2) transport via diffusion (extracellular to periplasm)
   Co2+ [cytosol] ⇌ Co2+ [extracellular space]
   Genes: SFA85105.1

73. L-methionine S-oxide transport via ABC system
   L-Methionine S-oxide [extracellular space] + H2O [cytosol] + ATP [cytosol] → ADP [cytosol] + Phosphate [cytosol] + H+ [cytosol] + L-Methionine S-oxide [cytosol]
   Genes: (SFB05871.1 or SFA86414.1) and (SFA73810.1 or SFA86397.1 or SFB05884.1)

74. Transport of a-ketoglutarate, extracellular, EC 2.A.1.6.-
   2-Oxoglutarate [extracellular space] + H+ [extracellular space] ⇌ 2-Oxoglutarate [cytosol] + H+ [cytosol]
   Genes: SFB05400.1

75. Mercury (Hg+2) ABC transporter (periplasm)
   Hg2+ [cytosol] + H2O [cytosol] + ATP [cytosol] → Hg2+ [extracellular space] + ADP [cytosol] + Phosphate [cytosol] + H+ [cytosol]
   Genes: SFA69269.1 or SFA72581.1 or SFA97919.1 or SFA90200.1 or SFA88960.1

76. cysteate transport via ABC system
   L-Cysteate [extracellular space] + H2O [cytosol] + ATP [cytosol] → L-Cysteate [cytosol] + ADP [cytosol] + Phosphate [cytosol] + H+ [cytosol]
   Genes: SFA86436.1

77. nitrate transport in via proton symport
   Nitrate [extracellular space] + H+ [extracellular space] ⇌ H+ [cytosol] + Nitrate [cytosol]
   Genes: SFA83453.1

78. Nitrate reductase (Ubiquinol-8) (periplasm), EC 1.7.99.4
   2 H+ [cytosol] + Nitrate [cytosol] + Ubiquinol-8 [cytosol] → H2O [cytosol] + 2 H+ [extracellular space] + Nitrite [cytosol] + Ubiquinone-8 [cytosol]
   Genes: SFA83486.1 and SFA83511.1 and SFA83474.1 and SFA83524.1

79. MOPS transport via ABC system
   MOPS [extracellular space] + H2O [cytosol] + ATP [cytosol] → MOPS [cytosol] + ADP [cytosol] + Phosphate [cytosol] + H+ [cytosol]
   Genes: SFA86436.1

80. cytochrome oxidase bd (menaquinol-8: 2 protons) (periplasm)
   0.5 O2 [cytosol] + 2 H+ [cytosol] + Menaquinol 8 [cytosol] → H2O [cytosol] + 2 H+ [extracellular space] + Menaquinone 8 [cytosol]
   Genes: SFA83349.1 or SFB15535.1 or SFB15522.1

81. monosaccharide-transporting ATPase, EC 3.6.3.17
   D-Ribose [extracellular space] + H2O [cytosol] + ATP [cytosol] → ADP [cytosol] + Phosphate [cytosol] + H+ [cytosol] + D-Ribose [cytosol]
   Genes: SFA70206.1

82. Hypoxanthine ion-coupled transport
   HYXN [extracellular space] + H+ [extracellular space] ⇌ H+ [cytosol] + HYXN [cytosol]
   Genes: SFA98814.1

83. sulfoacetate transport via ABC system
   Sulfoacetate [extracellular space] + H2O [cytosol] + ATP [cytosol] → Sulfoacetate [cytosol] + ADP [cytosol] + Phosphate [cytosol] + H+ [cytosol]
   Genes: SFA86436.1 or SFA86446.1 or SFA86456.1

84. thiosulfate transport via ABC system, EC 3.6.3.25, 7.3.2.d
   H2S2O3 [extracellular space] + H2O [cytosol] + ATP [cytosol] → ADP [cytosol] + Phosphate [cytosol] + H+ [cytosol] + H2S2O3 [cytosol]
   Genes: SFA86521.1 or SFA86566.1

85. TYRt6, EC 2.A.3.1.-
   L-Tyrosine [extracellular space] + H+ [extracellular space] ⇌ H+ [cytosol] + L-Tyrosine [cytosol]
   Genes: SFB04210.1

86. Biotin ABC transporter
   BIOT [extracellular space] + H2O [cytosol] + ATP [cytosol] → ADP [cytosol] + Phosphate [cytosol] + H+ [cytosol] + BIOT [cytosol]
   Genes: SFA89535.1 or SFB06641.1 or SFA69482.1

87. Vitamin ABC transport
   Vitamin B12 [extracellular space] + H2O [cytosol] + ATP [cytosol] → Vitamin B12 [cytosol] + ADP [cytosol] + Phosphate [cytosol] + H+ [cytosol]
   Genes: SFA69793.1 or SFA69785.1 or SFA89828.1 or SFA69774.1

88. methanesulfonate transport via ABC system
   methanesulfonate [extracellular space] + H2O [cytosol] + ATP [cytosol] → methanesulfonate [cytosol] + ADP [cytosol] + Phosphate [cytosol] + H+ [cytosol]
   Genes: SFA86436.1 or SFA86446.1 or SFA86456.1

89. Uracil permease, EC 2.A.40.-.-
   Uracil [extracellular space] + H+ [extracellular space] ⇌ H+ [cytosol] + Uracil [cytosol]
   Genes: SFA68743.1 or SFA68743.1

90. ATP phosphohydrolase (polar-amino-acid-importing), EC 3.6.3.21, 7.4.2.1
   L-Glutamine [extracellular space] + H2O [cytosol] + ATP [cytosol] → ADP [cytosol] + Phosphate [cytosol] + L-Glutamine [cytosol] + H+ [cytosol]
   Genes: SFA83966.1 or SFA83975.1

91. Potassium uptake, EC 1.A.1.-.-
   K+ [extracellular space] ⇌ K+ [cytosol]
   Genes: SFA82203.1

92. PHEt6, EC 2.A.3.1.-
   L-Phenylalanine [extracellular space] + H+ [extracellular space] ⇌ L-Phenylalanine [cytosol] + H+ [cytosol]
   Genes: SFB04210.1

93. L-lysine transport out via proton antiport reversible
   L-Lysine [cytosol] + H+ [extracellular space] ⇌ L-Lysine [extracellular space] + H+ [cytosol]
   Genes: SFA91646.1

94. Adenosylcobalamin transport via ABC system (periplasm), EC 3.6.3.33
   Calomide [extracellular space] + H2O [cytosol] + ATP [cytosol] → ADP [cytosol] + Phosphate [cytosol] + H+ [cytosol] + Calomide [cytosol]
   Genes: SFA89828.1 or SFA69774.1 or SFA69785.1 or SFA69793.1

95. D-alanyl-D-alanine (DalaDala) transport via ABC system (periplasm), EC 3.6.3.23
   Ala-Ala [extracellular space] + H2O [cytosol] + ATP [cytosol] → ADP [cytosol] + Phosphate [cytosol] + H+ [cytosol] + Ala-Ala [cytosol]
   Genes: SFA83773.1 or SFA91973.1 or SFA91985.1 or SFA83788.1

96. Chloride/proton antiport
   2 Cl- [extracellular space] + H+ [cytosol] ⇌ 2 Cl- [cytosol] + H+ [extracellular space]
   Genes: SFA95134.1

97. TRANS-RXN-213.ce
   Oxalate [extracellular space] + Formate [cytosol] ⇌ Formate [extracellular space] + Oxalate [cytosol]
   Genes: SFA91368.1

98. H2Ot5
   H2O [cytosol] → H2O [extracellular space]

99. ATP phosphohydrolase (ferric-ion-transporting), EC 3.6.3.30, 7.2.2.e
   fe3 [extracellular space] + H2O [cytosol] + ATP [cytosol] → fe3 [cytosol] + ADP [cytosol] + Phosphate [cytosol] + H+ [cytosol]

100. O2 transport via diffusion
   O2 [extracellular space] ⇌ O2 [cytosol]

101. CO2 transporter via diffusion
   CO2 [extracellular space] ⇌ CO2 [cytosol]

102. calcium transport in/out via proton antiporter, EC 2.A.19.-.-
   Ca2+ [extracellular space] + H+ [cytosol] → Ca2+ [cytosol] + H+ [extracellular space]

103. Thiamine transporter
   H+ [extracellular space] + Thiamin [extracellular space] → H+ [cytosol] + Thiamin [cytosol]

104. manganese transport in via proton symport, EC 2.A.55.-.-
   Mn2+ [extracellular space] + H+ [extracellular space] → Mn2+ [cytosol] + H+ [cytosol]

105. 1,2 diacylglycerol transport via flipping (periplasm to cytoplasm, n-C18:0)
   1,2-Diacyl-sn-glycerol dioctadecanoyl [extracellular space] → 1,2-Diacyl-sn-glycerol dioctadecanoyl [cytosol]

106. Reduced glutathione via ABC system (periplasm), EC 7.4.2.i
   H2O [cytosol] + ATP [cytosol] + GSH [extracellular space] → ADP [cytosol] + Phosphate [cytosol] + GSH [cytosol] + H+ [cytosol]

107. 2-Aminoethylphosphonate transport via ABC system
   H2O [cytosol] + ATP [cytosol] + Ciliatine [extracellular space] → Ciliatine [cytosol] + ADP [cytosol] + Phosphate [cytosol] + H+ [cytosol]

108. TRANS-RXNBWI-115525
   H+ [cytosol] + fe3 [extracellular space] → H+ [extracellular space] + fe3 [cytosol]

109. Copper transport via ABC system
   Cu2+ [extracellular space] + H2O [cytosol] + ATP [cytosol] → Cu2+ [cytosol] + ADP [cytosol] + Phosphate [cytosol] + H+ [cytosol]
   Genes: SFA69269.1 or SFA72581.1 or SFA97919.1 or SFA90200.1 or SFA88960.1

110. Copper-transporting ATPase, EC 3.6.3.-, 3.6.3.4, 3.A.3.-.-
   H2O [cytosol] + ATP [cytosol] + Cu2+ [cytosol] → ADP [cytosol] + Phosphate [cytosol] + Cu2+ [extracellular space] + H+ [cytosol]
   Genes: SFA69269.1 or SFA72581.1 or SFA97919.1 or SFA90200.1 or SFA88960.1

111. zinc transport via ABC system, EC 3.A.1.15.-, 7.2.2.s
   Zn2+ [extracellular space] + H2O [cytosol] + ATP [cytosol] → Zn2+ [cytosol] + ADP [cytosol] + Phosphate [cytosol] + H+ [cytosol]
   Genes: SFA79066.1

112. ZN2t4
   Zn2+ [cytosol] + H+ [extracellular space] + K+ [extracellular space] ⇌ Zn2+ [extracellular space] + H+ [cytosol] + K+ [cytosol]
   Genes: SFA85503.1

113. zinc (Zn+2) transport via diffusion (extracellular to periplasm)
   Zn2+ [cytosol] → Zn2+ [extracellular space]

114. magnesium transport in/out via permease (no H+), EC 1.A.35.-.-
   Mg [cytosol] ⇌ Mg [extracellular space]
   Genes: SFA85105.1

115. Mg2+-importing ATPase, EC 3.6.3.2, 7.2.2.m
   H2O [cytosol] + ATP [cytosol] + Mg [extracellular space] → ADP [cytosol] + Phosphate [cytosol] + H+ [cytosol] + Mg [cytosol]

Genes: SFA68793.1, SFA83453.1, SFB15522.1, SFB05871.1, SFA86414.1, SFA73810.1, SFA86397.1, SFB05884.1, SFA69269.1, SFA72581.1, SFA97919.1, SFA90200.1, SFA88960.1, SFA68777.1, SFB05349.1, SFA95791.1, SFA69785.1, SFA69793.1, SFA89828.1, SFA69774.1, SFB01716.1, SFA86337.1, SFA95413.1, SFA98049.1, SFA98302.1, SFA83027.1, SFB02351.1, SFA84448.1, SFA78143.1, SFA78134.1, SFA83773.1, SFA91973.1, SFA91985.1, SFA83788.1, SFB15665.1, SFB04135.1, SFB03575.1, SFA86436.1, SFA86446.1, SFA86456.1, SFB02486.1, SFB01262.1, SFB01275.1, SFB01289.1, SFA74607.1, SFA78910.1, SFA86406.1, SFB05858.1, SFB15547.1, SFA83349.1, SFB15535.1, SFA79066.1, SFB01319.1, SFA86142.1, SFA86172.1, SFA86151.1, SFA86163.1, SFB01619.1, SFA83005.1, SFA83544.1, SFA83578.1, SFA68787.1, SFA92004.1, SFA83806.1, SFB16010.1, SFB03261.1, SFB03252.1, SFB01038.1, SFA99425.1, SFA99453.1, SFA70230.1, SFB05400.1, SFA99123.1, SFA99153.1, SFA98033.1, SFA99142.1, SFA98022.1, SFA98009.1, SFA99133.1, SFA89864.1, SFA85503.1, SFB04210.1, SFA86528.1, SFA86556.1, SFA86566.1, SFA86521.1, SFA83714.1, SFA83486.1, SFA83511.1, SFA83474.1, SFA83524.1, SFA85105.1, SFB05339.1, SFA69101.1, SFA70206.1, SFA98814.1, SFA89535.1, SFB06641.1, SFA69482.1, SFA68743.1, SFA83966.1, SFA83975.1, SFA82203.1, SFA97978.1, SFA97989.1, SFA97944.1, SFA97964.1, SFA91646.1, SFA90100.1, SFB08644.1, SFA95134.1, SFA91368.1

Subsystem: Transport